Glycerophospholipid metabolism in Streptococcus pyogenes M1 476
Subsystem of 1207470.4 (emmamglass/PATHGENN), a genome-scale metabolic model of Streptococcus pyogenes M1 476. It holds 10 reactions and 10 genes.
The model file names no subsystems; reactions are grouped by the subsystem or pathway that their identifiers have in BiGG, VMH, KEGG or MetaCyc, so a group may be only a fragment of its pathway.
The model names genes by KEGG entries, such as spy:SPy_1964. These are probably homologs, not this organism's own genes.

1. CTP:phosphatidate cytidyltransferase (rxn06043_c), EC 2.7.7.41
   1,2-diacyl-sn-glycerol 3-phosphate + CTP ⇌ PPi + CDP-diacylglycerol  (cytosol)
   Genes: spy:SPy_1964

2. CDPdiacylglycerol:sn-glycerol-3-phosphate 3-phosphatidyltransferase (rxn06045_c), EC 2.7.8.5
   CDP-diacylglycerol + Glycerol-3-phosphate ⇌ CMP + H+ + Phosphatidylglycerophosphate  (cytosol)
   Genes: spy:SPy_2196

3. Phosphatidylglycerophosphate phosphohydrolase (rxn06080_c), EC 3.1.3.27
   Phosphatidylglycerophosphate + H2O ⇌ Phosphatidylglycerol + Phosphate  (cytosol)
   Genes: spya:A20_1608c or bpu:BPUM_2891

4. cardiolipin synthase (rxn07267_c), EC 2.7.8.-
   2 Phosphatidylglycerol ⇌ Glycerol + Cardiolipin  (cytosol)
   Genes: spy:SPy_1212 or spz:M5005_Spy0926

5. Glycerophosphodiester phosphodiesterase (Glycerophosphoethanolamine) (rxn29959_c), EC 3.1.4.2, 3.1.4.46
   Glycerophosphoethanolamine + H2O → Aminoethanol + H+ + Glycerol-3-phosphate  (cytosol)
   Genes: spy:SPy_0839

6. Glycerol-3-Phosphate Oxidase (rxn35164_c), EC 1.1.3.21
   Glycerol-3-phosphate + O2 → H2O2 + Glycerone-phosphate  (cytosol)
   Genes: spy:SPy_1683

7. 1.1.1.8-RXN (rxn37873_c), EC 1.1.1.94
   NAD + Glycerol-3-phosphate ⇌ NADH + H+ + Glycerone-phosphate  (cytosol)
   Genes: spy:SPy_0226

8. Glycerol-3-Phosphate Dehydrogenase (Nad(P)+)-(Nadp) (rxn31786_c), EC 1.1.1.94
   NADP + Glycerol-3-phosphate ⇌ NADPH + H+ + Glycerone-phosphate  (cytosol)
   Genes: spy:SPy_0226

9. Sn-Glycero-3-Phosphocholine Glycerophosphohydrolase (rxn33398_c), EC 3.1.4.2, 3.1.4.46
   Glycerophosphocholine + H2O → Choline + H+ + Glycerol-3-phosphate  (cytosol)
   Genes: spy:SPy_0839

10. Phsophatidyl-L-serine carboxy-lyase (rxn06090_c), EC 4.1.1.65
   ps_BS + H+ ⇌ Phosphatidylethanolamine + CO2  (cytosol)
   Genes: lbj:LBJ_1632

Genes: spya:A20_1608c, bpu:BPUM_2891, spy:SPy_1212, spz:M5005_Spy0926, spy:SPy_1683, spy:SPy_0226, spy:SPy_2196, spy:SPy_1964, spy:SPy_0839, lbj:LBJ_1632